Aliivibrio_salmonicida_A_A32_bc76_testmultiplegenomes (TheMEMOLab/SalmonMicrobialGenomeAtlas_SMGA): Pyrimidine metabolism
Organism: Aliivibrio salmonicida
64 reactions and 37 genes.
The model file names no subsystems; reactions are grouped by the subsystem or pathway that their identifiers have in BiGG, VMH, KEGG or MetaCyc, so a group may be only a fragment of its pathway.

- ATP + 2do5hmc5dp → ADP + 2do5hmc5tp in the cytosol. ATP 2 deoxy 5 hydroxymethylcytidine 5 diphosphate phosphotransferase (EC 2.7.4.6), encoded by Aliivibrio_salmonicida_A_A32_bc76__testmultiplegenomes.RAST.CDS.615.
- ATP + UDP ⇌ ADP + UTP in the cytosol. ATP UDP phosphotransferase (EC 2.7.4.6), encoded by Aliivibrio_salmonicida_A_A32_bc76__testmultiplegenomes.RAST.CDS.615.
- UTP + Cytidine → H+ + UDP + CMP in the cytosol. UTP cytidine 5 phosphotransferase (EC 2.7.1.48), encoded by Aliivibrio_salmonicida_A_A32_bc76__testmultiplegenomes.RAST.CDS.2012.
- ATP + Ammonium + UTP → 2 H+ + ADP + Phosphate + CTP in the cytosol. UTP ammonia ligase ADP forming (EC 6.3.4.2), encoded by Aliivibrio_salmonicida_A_A32_bc76__testmultiplegenomes.RAST.CDS.2349.
- H2O + CTP → 2 H+ + Diphosphate + CMP in the cytosol. CTP diphosphohydrolase diphosphate forming (EC 3.6.1.-, 3.6.1.65, 3.6.1.8), encoded by Aliivibrio_salmonicida_A_A32_bc76__testmultiplegenomes.RAST.CDS.2350.
- ATP + CDP ⇌ ADP + CTP in the cytosol. ATP CDP phosphotransferase (EC 2.7.4.6), encoded by Aliivibrio_salmonicida_A_A32_bc76__testmultiplegenomes.RAST.CDS.615.
- CTP + Reduced thioredoxin → H2O + DCTP + Oxidized thioredoxin in the cytosol. 2 Deoxyuridine 5 triphosphate oxydized thioredoxin 2 oxidoreductase (EC 1.17.4.2), encoded by Aliivibrio_salmonicida_A_A32_bc76__testmultiplegenomes.RAST.CDS.2886.
- ATP + DCDP ⇌ ADP + DCTP in the cytosol. ATP dCDP phosphotransferase (EC 2.7.4.6), encoded by Aliivibrio_salmonicida_A_A32_bc76__testmultiplegenomes.RAST.CDS.615.
- Uridine + DCTP ⇌ H+ + UMP + DCDP in the cytosol. dCTP uridine 5 phosphotransferase (EC 2.7.1.48), encoded by Aliivibrio_salmonicida_A_A32_bc76__testmultiplegenomes.RAST.CDS.2012.
- ATP + H+ + DCMP ⇌ ADP + DCDP in the cytosol. ATP dCMP phosphotransferase (EC 2.7.4.14, 2.7.4.25), encoded by Aliivibrio_salmonicida_A_A32_bc76__testmultiplegenomes.RAST.CDS.2021.
- Cytidine + DCTP ⇌ H+ + CMP + DCDP in the cytosol. dCTP cytidine 5 phosphotransferase (EC 2.7.1.48), encoded by Aliivibrio_salmonicida_A_A32_bc76__testmultiplegenomes.RAST.CDS.2012.
- ATP + H+ + UMP ⇌ ADP + UDP in the cytosol. ATP UMP phosphotransferase (EC 2.7.4.14, 2.7.4.22, 2.7.4.4), encoded by Aliivibrio_salmonicida_A_A32_bc76__testmultiplegenomes.RAST.CDS.2247.
- H2O + UMP → Phosphate + Uridine in the cytosol. Uridine 5 monophosphate phosphohydrolase (EC 3.1.3.5), encoded by (Aliivibrio_salmonicida_A_A32_bc76__testmultiplegenomes.RAST.CDS.2343 or Aliivibrio_salmonicida_A_A32_bc76__testmultiplegenomes.RAST.CDS.45) or (Aliivibrio_salmonicida_A_A32_bc76__testmultiplegenomes.RAST.CDS.1096 or Aliivibrio_salmonicida_A_A32_bc76__testmultiplegenomes.RAST.CDS.1097 or Aliivibrio_salmonicida_A_A32_bc76__testmultiplegenomes.RAST.CDS.3546 or Aliivibrio_salmonicida_A_A32_bc76__testmultiplegenomes.RAST.CDS.787) or Aliivibrio_salmonicida_A_A32_bc76__testmultiplegenomes.RAST.CDS.2343.
- ATP + Uridine → H+ + ADP + UMP in the cytosol. ATP uridine 5 phosphotransferase (EC 2.7.1.48), encoded by Aliivibrio_salmonicida_A_A32_bc76__testmultiplegenomes.RAST.CDS.2012.
- ITP + Uridine ⇌ H+ + UMP + IDP in the cytosol. ITP uridine 5 phosphotransferase (EC 2.7.1.48), encoded by Aliivibrio_salmonicida_A_A32_bc76__testmultiplegenomes.RAST.CDS.2012.
- Cytidine + ITP ⇌ H+ + CMP + IDP in the cytosol. ITP cytidine 5 phosphotransferase (EC 2.7.1.48), encoded by Aliivibrio_salmonicida_A_A32_bc76__testmultiplegenomes.RAST.CDS.2012.
- Uridine + DATP ⇌ H+ + UMP + DADP in the cytosol. dATP uridine 5 phosphotransferase (EC 2.7.1.48), encoded by Aliivibrio_salmonicida_A_A32_bc76__testmultiplegenomes.RAST.CDS.2012.
- Cytidine + DATP ⇌ H+ + CMP + DADP in the cytosol. dATP cytidine 5 phosphotransferase (EC 2.7.1.48), encoded by Aliivibrio_salmonicida_A_A32_bc76__testmultiplegenomes.RAST.CDS.2012.
- Uridine + DGTP ⇌ H+ + UMP + DGDP in the cytosol. dGTP uridine 5 phosphotransferase (EC 2.7.1.48), encoded by Aliivibrio_salmonicida_A_A32_bc76__testmultiplegenomes.RAST.CDS.2012.
- Cytidine + DGTP ⇌ H+ + CMP + DGDP in the cytosol. dGTP cytidine 5 phosphotransferase (EC 2.7.1.48), encoded by Aliivibrio_salmonicida_A_A32_bc76__testmultiplegenomes.RAST.CDS.2012.
- Uridine + DUTP ⇌ H+ + UMP + DUDP in the cytosol. dUTP uridine 5 phosphotransferase (EC 2.7.1.48), encoded by Aliivibrio_salmonicida_A_A32_bc76__testmultiplegenomes.RAST.CDS.2012.
- ATP + H+ + DUMP ⇌ ADP + DUDP in the cytosol. ATP dUMP phosphotransferase (EC 2.7.4.4, 2.7.4.9), encoded by Aliivibrio_salmonicida_A_A32_bc76__testmultiplegenomes.RAST.CDS.1994.
- ATP + DUDP ⇌ ADP + DUTP in the cytosol. ATP dUDP phosphotransferase (EC 2.7.4.6), encoded by Aliivibrio_salmonicida_A_A32_bc76__testmultiplegenomes.RAST.CDS.615.
- Cytidine + DUTP ⇌ H+ + CMP + DUDP in the cytosol. dUTP cytidine 5 phosphotransferase (EC 2.7.1.48), encoded by Aliivibrio_salmonicida_A_A32_bc76__testmultiplegenomes.RAST.CDS.2012.
- UTP + Uridine → H+ + UDP + UMP in the cytosol. UTP uridine 5 phosphotransferase (EC 2.7.1.48), encoded by Aliivibrio_salmonicida_A_A32_bc76__testmultiplegenomes.RAST.CDS.2012.
- GTP + Uridine → H+ + UMP + GDP in the cytosol. GTP uridine 5 phosphotransferase (EC 2.7.1.48), encoded by Aliivibrio_salmonicida_A_A32_bc76__testmultiplegenomes.RAST.CDS.2012.
- Phosphate + Uridine ⇌ Uracil + Alpha-D-Ribose 1-phosphate in the cytosol. Uridine phosphate alpha D ribosyltransferase (EC 2.4.2.2, 2.4.2.3), encoded by Aliivibrio_salmonicida_A_A32_bc76__testmultiplegenomes.RAST.CDS.1083.
- 5-Phospho-alpha-D-ribose 1-diphosphate + Uracil → H+ + Diphosphate + UMP in the cytosol. UMP diphosphate phospho alpha D ribosyltransferase (EC 2.4.2.9), encoded by Aliivibrio_salmonicida_A_A32_bc76__testmultiplegenomes.RAST.CDS.2214.
- Phosphate + Deoxyuridine ⇌ Uracil + 2-Deoxy-D-ribose 1-phosphate in the cytosol. deoxyuridine orthophosphate 2 deoxy D ribosyltransferase (EC 2.4.2.1, 2.4.2.23, 2.4.2.3), encoded by Aliivibrio_salmonicida_A_A32_bc76__testmultiplegenomes.RAST.CDS.3539 or Aliivibrio_salmonicida_A_A32_bc76__testmultiplegenomes.RAST.CDS.506.
- Phosphate + Thymidine ⇌ Thymine + 2-Deoxy-D-ribose 1-phosphate in the cytosol. thymidine phosphate deoxy alpha D ribosyltransferase (EC 2.4.2.2, 2.4.2.4), encoded by Aliivibrio_salmonicida_A_A32_bc76__testmultiplegenomes.RAST.CDS.504.
- Uridine + DTTP → H+ + UMP + DTDP in the cytosol. dTTP uridine 5 phosphotransferase (EC 2.7.1.48), encoded by Aliivibrio_salmonicida_A_A32_bc76__testmultiplegenomes.RAST.CDS.2012.
- ATP + DTDP ⇌ ADP + DTTP in the cytosol. ATP dTDP phosphotransferase (EC 2.7.4.6), encoded by Aliivibrio_salmonicida_A_A32_bc76__testmultiplegenomes.RAST.CDS.615.
- Cytidine + DTTP → H+ + CMP + DTDP in the cytosol. dTTP cytidine 5 phosphotransferase (EC 2.7.1.48), encoded by Aliivibrio_salmonicida_A_A32_bc76__testmultiplegenomes.RAST.CDS.2012.
- ATP + H+ + DTMP ⇌ ADP + DTDP in the cytosol. ATP dTMP phosphotransferase (EC 2.7.4.12, 2.7.4.13, 2.7.4.9), encoded by Aliivibrio_salmonicida_A_A32_bc76__testmultiplegenomes.RAST.CDS.1994.
- ATP + H2O + L-Glutamine + UTP → 2 H+ + ADP + Phosphate + L-Glutamate + CTP in the cytosol. UTP L glutamine amido ligase ADP forming (EC 6.3.4.2), encoded by Aliivibrio_salmonicida_A_A32_bc76__testmultiplegenomes.RAST.CDS.2349.
- H2O + UTP → 2 H+ + Diphosphate + UMP in the cytosol. Uridine triphosphate pyrophosphohydrolase (EC 3.6.1.19, 3.6.1.8), encoded by Aliivibrio_salmonicida_A_A32_bc76__testmultiplegenomes.RAST.CDS.2350.
- UTP + Reduced thioredoxin → H2O + DUTP + Oxidized thioredoxin in the cytosol. 2 Deoxyuridine 5 triphosphate oxydized thioredoxin 2 oxidoreductase (EC 1.17.4.2), encoded by Aliivibrio_salmonicida_A_A32_bc76__testmultiplegenomes.RAST.CDS.2886.
- H2O + UDPglucose → 2 H+ + UMP + D-Glucose 1-phosphate in the cytosol. UDP glucose glucophosphohydrolase (EC 3.6.1.45, 3.6.1.8, 3.6.1.9), encoded by Aliivibrio_salmonicida_A_A32_bc76__testmultiplegenomes.RAST.CDS.787.
- H2O + CMP ⇌ Cytosine + Alpha-D-Ribose 5-phosphate in the cytosol. Cytidine 5 monophosphate phosphoribohydrolase (EC 3.2.2.10), encoded by Aliivibrio_salmonicida_A_A32_bc76__testmultiplegenomes.RAST.CDS.581 or Aliivibrio_salmonicida_A_A32_bc76__testmultiplegenomes.RAST.CDS.582.
- H2O + H+ + Cytosine → Ammonium + Uracil in the cytosol. Cytosine aminohydrolase (EC 3.5.4.1), encoded by Aliivibrio_salmonicida_A_A32_bc76__testmultiplegenomes.RAST.CDS.514.
- H2O + CMP → Phosphate + Cytidine in the cytosol. Cytidine 5 monophosphate phosphohydrolase (EC 3.1.3.5, 3.1.3.91), encoded by (Aliivibrio_salmonicida_A_A32_bc76__testmultiplegenomes.RAST.CDS.2343 or Aliivibrio_salmonicida_A_A32_bc76__testmultiplegenomes.RAST.CDS.45) or (Aliivibrio_salmonicida_A_A32_bc76__testmultiplegenomes.RAST.CDS.3546 or Aliivibrio_salmonicida_A_A32_bc76__testmultiplegenomes.RAST.CDS.1096 or Aliivibrio_salmonicida_A_A32_bc76__testmultiplegenomes.RAST.CDS.1097 or Aliivibrio_salmonicida_A_A32_bc76__testmultiplegenomes.RAST.CDS.787) or Aliivibrio_salmonicida_A_A32_bc76__testmultiplegenomes.RAST.CDS.2343.
- ATP + Cytidine → H+ + ADP + CMP in the cytosol. ATP cytidine 5 phosphotransferase (EC 2.7.1.-, 2.7.1.213, 2.7.1.48), encoded by Aliivibrio_salmonicida_A_A32_bc76__testmultiplegenomes.RAST.CDS.2012.
- GTP + Cytidine → H+ + GDP + CMP in the cytosol. GTP cytidine 5 phosphotransferase (EC 2.7.1.-, 2.7.1.48), encoded by Aliivibrio_salmonicida_A_A32_bc76__testmultiplegenomes.RAST.CDS.2012.
- H2O + H+ + Cytidine → Ammonium + Uridine in the cytosol. Cytidine aminohydrolase (EC 3.5.4.5), encoded by Aliivibrio_salmonicida_A_A32_bc76__testmultiplegenomes.RAST.CDS.1139.
- ATP + H+ + CMP ⇌ ADP + CDP in the cytosol. ATP CMP phosphotransferase (EC 2.7.4.14, 2.7.4.25), encoded by Aliivibrio_salmonicida_A_A32_bc76__testmultiplegenomes.RAST.CDS.2021.
- CDP + Reduced thioredoxin → H2O + DCDP + Oxidized thioredoxin in the cytosol. 2 Deoxycytidine diphosphate oxidized thioredoxin 2 oxidoreductase (EC 1.17.4.1), encoded by Aliivibrio_salmonicida_A_A32_bc76__testmultiplegenomes.RAST.CDS.1555 or Aliivibrio_salmonicida_A_A32_bc76__testmultiplegenomes.RAST.CDS.1554.
- 2 ATP + H2O + L-Glutamine + Bicarbonate → 2 H+ + 2 ADP + Phosphate + L-Glutamate + Carbamoyl phosphate in the cytosol. hydrogen carbonate L glutamine amido ligase ADP forming carbamate phosphorylating (EC 6.3.5.5), encoded by Aliivibrio_salmonicida_A_A32_bc76__testmultiplegenomes.RAST.CDS.467 and Aliivibrio_salmonicida_A_A32_bc76__testmultiplegenomes.RAST.CDS.466.
- Carbamoyl phosphate + L-Aspartate → H+ + Phosphate + N-Carbamoyl-L-aspartate in the cytosol. carbamoyl phosphate L aspartate carbamoyltransferase (EC 2.1.3.2), encoded by Aliivibrio_salmonicida_A_A32_bc76__testmultiplegenomes.RAST.CDS.390 or Aliivibrio_salmonicida_A_A32_bc76__testmultiplegenomes.RAST.CDS.389.
- H2O + dhor_S ⇌ H+ + N-Carbamoyl-L-aspartate in the cytosol. S dihydroorotate amidohydrolase (EC 3.5.2.3), encoded by Aliivibrio_salmonicida_A_A32_bc76__testmultiplegenomes.RAST.CDS.3526.
- H2O + H+ + 5mtc → Ammonium + Thymine in the cytosol. 5 Methylcytosine aminohydrolase (EC 3.5.4.1), encoded by Aliivibrio_salmonicida_A_A32_bc76__testmultiplegenomes.RAST.CDS.514.
- H2O + H+ + DCMP → Ammonium + DUMP in the cytosol. dCMP aminohydrolase (EC 3.5.4.12), encoded by Aliivibrio_salmonicida_A_A32_bc76__testmultiplegenomes.RAST.CDS.4190.
- 5,10-Methylenetetrahydrofolate + DUMP → 7,8-Dihydrofolate + DTMP in the cytosol. 5 10 Methylenetetrahydrofolate dUMP C methyltransferase (EC 2.1.1.45), encoded by Aliivibrio_salmonicida_A_A32_bc76__testmultiplegenomes.RAST.CDS.453.
- H2O + DTMP → Phosphate + Thymidine in the cytosol. Thymidylate 5 phosphohydrolase (EC 3.1.3.35, 3.1.3.5), encoded by (Aliivibrio_salmonicida_A_A32_bc76__testmultiplegenomes.RAST.CDS.2343 or Aliivibrio_salmonicida_A_A32_bc76__testmultiplegenomes.RAST.CDS.45) or (Aliivibrio_salmonicida_A_A32_bc76__testmultiplegenomes.RAST.CDS.787 or Aliivibrio_salmonicida_A_A32_bc76__testmultiplegenomes.RAST.CDS.1096 or Aliivibrio_salmonicida_A_A32_bc76__testmultiplegenomes.RAST.CDS.1097 or Aliivibrio_salmonicida_A_A32_bc76__testmultiplegenomes.RAST.CDS.3546) or Aliivibrio_salmonicida_A_A32_bc76__testmultiplegenomes.RAST.CDS.2343.
- ATP + Thymidine → H+ + ADP + DTMP in the cytosol. ATP thymidine 5 phosphotransferase (EC 2.7.1.21), encoded by Aliivibrio_salmonicida_A_A32_bc76__testmultiplegenomes.RAST.CDS.980.
- H2O + DUMP → Phosphate + Deoxyuridine in the cytosol. 2 Deoxyuridine 5 monophosphate phosphohydrolase (EC 3.1.3.5), encoded by Aliivibrio_salmonicida_A_A32_bc76__testmultiplegenomes.RAST.CDS.2343 or Aliivibrio_salmonicida_A_A32_bc76__testmultiplegenomes.RAST.CDS.2343 or (Aliivibrio_salmonicida_A_A32_bc76__testmultiplegenomes.RAST.CDS.1097 or Aliivibrio_salmonicida_A_A32_bc76__testmultiplegenomes.RAST.CDS.1096 or Aliivibrio_salmonicida_A_A32_bc76__testmultiplegenomes.RAST.CDS.3546 or Aliivibrio_salmonicida_A_A32_bc76__testmultiplegenomes.RAST.CDS.787) or (Aliivibrio_salmonicida_A_A32_bc76__testmultiplegenomes.RAST.CDS.2343 or Aliivibrio_salmonicida_A_A32_bc76__testmultiplegenomes.RAST.CDS.45).
- ATP + Deoxyuridine → H+ + ADP + DUMP in the cytosol. ATP deoxyuridine 5 phosphotransferase (EC 2.7.1.21), encoded by Aliivibrio_salmonicida_A_A32_bc76__testmultiplegenomes.RAST.CDS.980.
- H2O + DCMP → Phosphate + Deoxycytidine in the cytosol. 2 Deoxycytidine 5 monophosphate phosphohydrolase (EC 3.1.3.-, 3.1.3.5), encoded by Aliivibrio_salmonicida_A_A32_bc76__testmultiplegenomes.RAST.CDS.2343 or (Aliivibrio_salmonicida_A_A32_bc76__testmultiplegenomes.RAST.CDS.787 or Aliivibrio_salmonicida_A_A32_bc76__testmultiplegenomes.RAST.CDS.3546 or Aliivibrio_salmonicida_A_A32_bc76__testmultiplegenomes.RAST.CDS.1097 or Aliivibrio_salmonicida_A_A32_bc76__testmultiplegenomes.RAST.CDS.1096) or (Aliivibrio_salmonicida_A_A32_bc76__testmultiplegenomes.RAST.CDS.45 or Aliivibrio_salmonicida_A_A32_bc76__testmultiplegenomes.RAST.CDS.2343).
- H2O + H+ + Deoxycytidine → Ammonium + Deoxyuridine in the cytosol. Deoxycytidine aminohydrolase (EC 3.5.4.14, 3.5.4.5), encoded by Aliivibrio_salmonicida_A_A32_bc76__testmultiplegenomes.RAST.CDS.1139.
- 5-Phospho-alpha-D-ribose 1-diphosphate + Orotate → H+ + Diphosphate + Orotidine 5'-phosphate in the cytosol. Orotidine 5 phosphate diphosphate phospho alpha D ribosyl transferase (EC 2.4.2.10), encoded by Aliivibrio_salmonicida_A_A32_bc76__testmultiplegenomes.RAST.CDS.102.
- H+ + Orotidine 5'-phosphate → CO2 + UMP in the cytosol. orotidine 5 phosphate carboxy lyase UMP forming (EC 4.1.1.23), encoded by Aliivibrio_salmonicida_A_A32_bc76__testmultiplegenomes.RAST.CDS.2015.
- H2O + 2',3'-Cyclic UMP → H+ + 3 UMP in the cytosol. 2 3 Cyclic UMP 3 nucleotidohydrolase (EC 3.1.4.16), encoded by Aliivibrio_salmonicida_A_A32_bc76__testmultiplegenomes.RAST.CDS.1097 or Aliivibrio_salmonicida_A_A32_bc76__testmultiplegenomes.RAST.CDS.1096 or Aliivibrio_salmonicida_A_A32_bc76__testmultiplegenomes.RAST.CDS.295.
- H2O + 2',3'-Cyclic CMP → H+ + 3 CMP in the cytosol. 2 3 Cyclic CMP 3 nucleotidohydrolase (EC 3.1.4.16), encoded by Aliivibrio_salmonicida_A_A32_bc76__testmultiplegenomes.RAST.CDS.1096 or Aliivibrio_salmonicida_A_A32_bc76__testmultiplegenomes.RAST.CDS.1097 or Aliivibrio_salmonicida_A_A32_bc76__testmultiplegenomes.RAST.CDS.295.
- NADP+ + Reduced thioredoxin → H+ + NADPH + Oxidized thioredoxin in the cytosol. NADPH oxidized thioredoxin oxidoreductase (EC 1.6.4.5, 1.8.1.9), encoded by Aliivibrio_salmonicida_A_A32_bc76__testmultiplegenomes.RAST.CDS.1900.
- UDP + Reduced thioredoxin → H2O + DUDP + Oxidized thioredoxin in the cytosol. 2 Deoxyuridine 5 diphosphate oxidized thioredoxin 2 oxidoreductase (EC 1.17.4.1), encoded by Aliivibrio_salmonicida_A_A32_bc76__testmultiplegenomes.RAST.CDS.1555 or Aliivibrio_salmonicida_A_A32_bc76__testmultiplegenomes.RAST.CDS.1554.

Genes: Aliivibrio_salmonicida_A_A32_bc76__testmultiplegenomes.RAST.CDS.615, Aliivibrio_salmonicida_A_A32_bc76__testmultiplegenomes.RAST.CDS.2247, Aliivibrio_salmonicida_A_A32_bc76__testmultiplegenomes.RAST.CDS.787, Aliivibrio_salmonicida_A_A32_bc76__testmultiplegenomes.RAST.CDS.581, Aliivibrio_salmonicida_A_A32_bc76__testmultiplegenomes.RAST.CDS.582, Aliivibrio_salmonicida_A_A32_bc76__testmultiplegenomes.RAST.CDS.2343, Aliivibrio_salmonicida_A_A32_bc76__testmultiplegenomes.RAST.CDS.45, Aliivibrio_salmonicida_A_A32_bc76__testmultiplegenomes.RAST.CDS.3546, Aliivibrio_salmonicida_A_A32_bc76__testmultiplegenomes.RAST.CDS.1096, Aliivibrio_salmonicida_A_A32_bc76__testmultiplegenomes.RAST.CDS.1097, Aliivibrio_salmonicida_A_A32_bc76__testmultiplegenomes.RAST.CDS.2021, Aliivibrio_salmonicida_A_A32_bc76__testmultiplegenomes.RAST.CDS.2012, Aliivibrio_salmonicida_A_A32_bc76__testmultiplegenomes.RAST.CDS.2350, Aliivibrio_salmonicida_A_A32_bc76__testmultiplegenomes.RAST.CDS.2349, Aliivibrio_salmonicida_A_A32_bc76__testmultiplegenomes.RAST.CDS.467, Aliivibrio_salmonicida_A_A32_bc76__testmultiplegenomes.RAST.CDS.466, Aliivibrio_salmonicida_A_A32_bc76__testmultiplegenomes.RAST.CDS.2015, Aliivibrio_salmonicida_A_A32_bc76__testmultiplegenomes.RAST.CDS.2214, Aliivibrio_salmonicida_A_A32_bc76__testmultiplegenomes.RAST.CDS.514, Aliivibrio_salmonicida_A_A32_bc76__testmultiplegenomes.RAST.CDS.390, Aliivibrio_salmonicida_A_A32_bc76__testmultiplegenomes.RAST.CDS.389, Aliivibrio_salmonicida_A_A32_bc76__testmultiplegenomes.RAST.CDS.980, Aliivibrio_salmonicida_A_A32_bc76__testmultiplegenomes.RAST.CDS.504, Aliivibrio_salmonicida_A_A32_bc76__testmultiplegenomes.RAST.CDS.4190, Aliivibrio_salmonicida_A_A32_bc76__testmultiplegenomes.RAST.CDS.102, Aliivibrio_salmonicida_A_A32_bc76__testmultiplegenomes.RAST.CDS.1083, Aliivibrio_salmonicida_A_A32_bc76__testmultiplegenomes.RAST.CDS.1139, Aliivibrio_salmonicida_A_A32_bc76__testmultiplegenomes.RAST.CDS.3526, Aliivibrio_salmonicida_A_A32_bc76__testmultiplegenomes.RAST.CDS.1994, Aliivibrio_salmonicida_A_A32_bc76__testmultiplegenomes.RAST.CDS.453, Aliivibrio_salmonicida_A_A32_bc76__testmultiplegenomes.RAST.CDS.3539, Aliivibrio_salmonicida_A_A32_bc76__testmultiplegenomes.RAST.CDS.506, Aliivibrio_salmonicida_A_A32_bc76__testmultiplegenomes.RAST.CDS.295, Aliivibrio_salmonicida_A_A32_bc76__testmultiplegenomes.RAST.CDS.2886, Aliivibrio_salmonicida_A_A32_bc76__testmultiplegenomes.RAST.CDS.1900, Aliivibrio_salmonicida_A_A32_bc76__testmultiplegenomes.RAST.CDS.1555, Aliivibrio_salmonicida_A_A32_bc76__testmultiplegenomes.RAST.CDS.1554